One subsystem of AA2 (Toepfer-Lab/C7-maize-syncom), a genome-scale metabolic model of an organism or community that the file does not name: 18 reactions and 9 genes.
The model file names no subsystems; reactions are grouped by the subsystem or pathway that their identifiers have in BiGG, VMH, KEGG or MetaCyc, so a group may be only a fragment of its pathway.

- (S)-2-Acetolactate + Thiamine diphosphate ⇌ Pyruvate + Hydroxy ethyl Thiamin diphosphate in the cytosol. Acetolactate synthase (EC 2.2.1.6), encoded by WP_079212200.1.
- O-Acetyl-L-serine + Reduced thioredoxin + Thiosulfate → Acetate + L-Cysteine + Sulfite + Oxidized thioredoxin + H+ in the cytosol. O3-Acetyl-L-serine acetate-lyase (adding hydrogen sulfide), encoded by WP_079213868.1.
- Gly asn L + H2O ⇌ L-Asparagine + Glycine in the cytosol. Aminopeptidase, encoded by WP_079213626.1.
- Gly asp L + H2O ⇌ L-Aspartate + Glycine in the cytosol. Aminopeptidase, encoded by WP_079213626.1.
- Ala L asp L + H2O ⇌ L-Alanine + L-Aspartate in the cytosol. Aminopeptidase, encoded by WP_079213626.1.
- L-Alanine + H2O + NAD+ → H+ + NADH + Ammonium + Pyruvate in the cytosol. L-alanine dehydrogenase (EC 1.4.1.1), encoded by WP_079211155.1.
- H+ + H2O + Met L ala L C8H16N2O3S ⇌ L-Alanine + L-Methionine in the cytosol. Aminopeptidase, encoded by WP_079213626.1.
- Ala L glu L + H2O ⇌ L-Alanine + L-Glutamate in the cytosol. Aminopeptidase, encoded by WP_079213626.1.
- Gly glu L + H2O ⇌ L-Glutamate + Glycine in the cytosol. Aminopeptidase, encoded by WP_079213626.1.
- N2-Acetyl-L-ornithine + L-Glutamate ⇌ N-Acetyl-L-glutamate + Ornithine in the cytosol. Ornithine transacetylase (EC 2.3.1.35), encoded by WP_007872012.1.
- L-Arogenate + Oxaloacetate ⇌ L-Aspartate + Prephenate + H+ in the cytosol. L-Aspartate 2-oxoglutarate aminotransferase, encoded by WP_079211685.1.
- H2O + Gly pro L C7H12N2O3 → Glycine + H+ + L-Proline in the cytosol. Aminopeptidase, encoded by WP_079213626.1.
- H2O + Proline-histidine-glutamine tripeptide → L-Glutamate + L-Histidine + L-Proline in the cytosol. Aminopeptidase, encoded by WP_079213626.1.
- H2O + Serine-glutamine-glycine tripeptide → L-Glutamate + Glycine + L-Serine in the cytosol. Aminopeptidase, encoded by WP_079213626.1.
- L-Aspartate 4-semialdehyde + H+ + NADPH + Putrescine → Carboxyspermidine + H2O + NADP+ in the cytosol. Carboxyspermidine dehydrogenase (EC 1.5.1.43), encoded by WP_007873548.1.
- Carboxyspermidine + H+ → CO2 + Spermidine in the cytosol. Carboxynorspermidine decarboxylase (EC 4.1.1.96), encoded by WP_079211508.1.
- H2O + L-Threonine O-3-phosphate ⇌ Phosphate + L-Threonine in the cytosol. Phospho-threonine phosphatase, no gene assigned.
- L-Glutamate 5-semialdehyde + H2O + NAD+ → L-Glutamate + 2 H+ + NADH in the cytosol. PUTA3 (EC 1.2.1.88, 1.5.1.12), encoded by WP_079213745.1.

Subsystem: Amino Acid Metabolism